One subsystem of Path2Models BMID000000142402, a genome-scale metabolic model of Pseudomonas putida (strain BIRD-1): 1 reaction and 1 gene.
The model assigns no subsystems; reactions are grouped by the KEGG pathway of their KEGG reaction, so a group may be only a fragment of its pathway. Arrows are two-way because the pipeline did not curate directions.

- pyruvate + salicylate <-> isochorismate(2-) in the intracellular. isochorismate pyruvate-lyase (salicylate-forming) (EC 4.2.99.21), encoded by PPUBIRD1_3484.

Subsystem: Biosynthesis of siderophore group nonribosomal peptides